Cardiolipin Biosynthesis CL(i-13:0/i-21:0/18:2(9Z,11Z)/i-18:0) (SMP0059849, PW060793)

Organism: Homo sapiens
Category: Disease

Summary
Cardiolipin (CL) is an important component of the inner mitochondrial membrane where it constitutes about 20% of the total lipid composition. It is essential for the optimal function of numerous enzymes that are involved in mitochondrial energy metabolism. (Wikipedia) Cardiolipin biosynthesis occurs mainly in the mitochondria, but there also exists an alternative synthesis route for CDP-diacylglycerol that takes place in the endoplasmic reticulum. This second route may supplement this pathway. All membrane-localized enzymes are coloured dark green in the image. First, dihydroxyacetone phosphate (or glycerone phosphate) from glycolysis is used by the cytosolic enzyme glycerol-3-phosphate dehydrogenase [NAD(+)] to synthesize sn-glycerol 3-phosphate. Second, the mitochondrial outer membrane enzyme glycerol-3-phosphate acyltransferase esterifies an acyl-group to the sn-1 position of sn-glycerol 3-phosphate to form 1-acyl-sn-glycerol 3-phosphate (lysophosphatidic acid or LPA). Third, the enzyme 1-acyl-sn-glycerol-3-phosphate acyltransferase converts LPA into phosphatidic acid (PA or 1,2-diacyl-sn-glycerol 3-phosphate) by esterifying an acyl-group to the sn-2 position of the glycerol backbone. PA is then transferred to the inner mitochondrial membrane to continue cardiolipin synthesis. Fourth, magnesium-dependent phosphatidate cytidylyltransferase catalyzes the conversion of PA into CDP-diacylglycerol. Fifth, CDP-diacylglycerol--glycerol-3-phosphate 3-phosphatidyltransferase synthesizes phosphatidylglycerophosphate (PGP). Sixth, phosphatidylglycerophosphatase and protein-tyrosine phosphatase dephosphorylates PGP to form phosphatidylglycerol (PG). Last, cardiolipin synthase catalyzes the synthesis of cardiolipin by transferring a phosphatidyl group from a second CDP-diacylglycerol to PG. It requires a divalent metal cation cofactor. Newly synthesized cardiolipins undergo remodeling, a process carried out by the enzyme tafazzin. A mutated tafazzin gene disrupts this post-synthetic remodeling and causes Barth syndrome (BTHS), an X-linked human disease (PMID: 16973164). BTHS patients seem to lack acyl specificity and consequently, many potential cardiolipin species can exist (PMID: 16226238).

Steps
1. NADH + Dihydroxyacetone phosphate + Hydrogen Ion => NAD + Glycerol 3-phosphate; enzyme: Glycerol-3-phosphate dehydrogenase [NAD(+)], cytoplasmic (GPD1)
2. Isotridecanoyl-CoA + Glycerol 3-phosphate => Coenzyme A + LPA(i-13:0/0:0); enzyme: Glycerol-3-phosphate acyltransferase 1, mitochondrial (GPAM)
3. LPA(i-13:0/0:0) + Isoheneicosanoyl-CoA => Coenzyme A + PA(i-13:0/i-21:0); enzyme: 1-acyl-sn-glycerol-3-phosphate acyltransferase epsilon (AGPAT5)
4. Cytidine triphosphate + PA(i-13:0/i-21:0) => CDP-DG(i-13:0/i-21:0) + Pyrophosphate; enzyme: Phosphatidate cytidylyltransferase 2 (CDS2); EC 2.7.7.41
5. CDP-DG(i-13:0/i-21:0) + Glycerol 3-phosphate => Cytidine monophosphate + PGP(i-13:0/i-21:0); enzyme: CDP-diacylglycerol--glycerol-3-phosphate 3-phosphatidyltransferase, mitochondrial (PGS1); EC 2.7.8.5
6. PGP(i-13:0/i-21:0) + Water => PG(i-13:0/i-21:0) + Phosphate; enzyme: Phosphatidylglycerophosphatase and protein-tyrosine phosphatase 1 (PTPMT1)
7. PG(i-13:0/i-21:0) + CDP-DG(18:2(9Z,11Z)/i-18:0) => Cytidine monophosphate + CL(i-13:0/i-21:0/18:2(9Z,11Z)/i-18:0); enzyme: Cardiolipin synthase (CRLS1)

Linked pathways
Glycolysis via Dihydroxyacetone phosphate

Proteins
Phosphatidate cytidylyltransferase 2 (CDS2, O95674); Cardiolipin synthase (CRLS1, Q9UJA2); CDP-diacylglycerol--glycerol-3-phosphate 3-phosphatidyltransferase, mitochondrial (PGS1, Q32NB8); Glycerol-3-phosphate acyltransferase 1, mitochondrial (GPAM, Q9HCL2); Glycerol-3-phosphate dehydrogenase [NAD(+)], cytoplasmic (GPD1, P21695); Phosphatidylglycerophosphatase and protein-tyrosine phosphatase 1 (PTPMT1, Q8WUK0); 1-acyl-sn-glycerol-3-phosphate acyltransferase epsilon (AGPAT5, Q9NUQ2)

Metabolites
CDP-DG(18:2(9Z,11Z)/i-18:0); CDP-DG(i-13:0/i-21:0); CL(i-13:0/i-21:0/18:2(9Z,11Z)/i-18:0); Coenzyme A; Cytidine monophosphate; Cytidine triphosphate; Dihydroxyacetone phosphate; Glycerol 3-phosphate; Hydrogen Ion; Isoheneicosanoyl-CoA; Isotridecanoyl-CoA; LPA(i-13:0/0:0); NAD; NADH; PA(i-13:0/i-21:0); PG(i-13:0/i-21:0); PGP(i-13:0/i-21:0); Phosphate; Pyrophosphate; Water

References
PMID 16678169, PMID 21173190, PMID 22409430, PMID 18238778, PMID 16460752, PMID 24549054, PMID 7772607, PMID 14702039, PMID 17974005